A KEGG organism pathway
Organism: Gordonia sp. YC-JH1 (Prokaryotes > Bacteria > Actinomycetota > Gordonia)
Genes are placed on KEGG's reference pathway by orthology. The organism may not use every step.

Reaction sequence 1:
1. alpha-D-Glucose => alpha-D-Glucose 6-phosphate. ATP + alpha-D-Glucose <=> ADP + alpha-D-Glucose 6-phosphate (R01786, EC 2.7.1.2). Catalysed by glucokinase: CXX93_10745. Alternatively: Polyphosphate + alpha-D-Glucose <=> Polyphosphate + alpha-D-Glucose 6-phosphate (R02189, EC 2.7.1.63). Catalysed by polyphosphate glucokinase: CXX93_13590.
2. alpha-D-Glucose 6-phosphate <=> D-Glucose 1-phosphate. D-Glucose 1-phosphate <=> alpha-D-Glucose 6-phosphate (R00959, EC 5.4.2.2). Catalysed by phosphoglucomutase: CXX93_07965.
3. D-Glucose 1-phosphate <=> UDP-glucose. UTP + D-Glucose 1-phosphate <=> Diphosphate + UDP-glucose (R00289, EC 2.7.7.9). Catalysed by UTP--glucose-1-phosphate uridylyltransferase: CXX93_17735.

Reaction sequence 2:
1. D-Fructose 6-phosphate <=> D-Mannose 6-phosphate. D-Mannose 6-phosphate <=> D-Fructose 6-phosphate (R00772, EC 5.3.1.8). Catalysed by mannose-6-phosphate isomerase: manA (CXX93_08530).
2. D-Mannose 6-phosphate <=> D-Mannose 1-phosphate (R01818, EC 5.4.2.8). Catalysed by phosphomannomutase: CXX93_16025.
3. D-Mannose 1-phosphate <=> GDP-mannose. GTP + D-Mannose 1-phosphate <=> Diphosphate + GDP-mannose (R00885, EC 2.7.7.13). Catalysed by mannose-1-phosphate guanylyltransferase: CXX93_15670.

Reaction sequence 3:
1. UDP-glucose <=> UDP-alpha-D-galactose (R00291, EC 5.1.3.2). Catalysed by UDP-glucose 4-epimerase: CXX93_00165, galE (CXX93_04985).
2. UDP-alpha-D-galactose <=> UDP-alpha-D-galactofuranose (R00505, EC 5.4.99.9). Catalysed by UDP-galactopyranose mutase: glf (CXX93_02170).

Reaction sequence 4 (genes listed for only part of it):
1. D-Fructose 6-phosphate => D-Glucosamine 6-phosphate. L-Glutamine + D-Fructose 6-phosphate <=> L-Glutamate + D-Glucosamine 6-phosphate (R00768, EC 2.6.1.16). Catalysed by glutamine---fructose-6-phosphate transaminase (isomerizing): glmS (CXX93_16480).
2. D-Glucosamine 6-phosphate <=> alpha-D-Glucosamine 1-phosphate. Reaction R02060. No gene is listed for this step.
3. alpha-D-Glucosamine 1-phosphate => N-Acetyl-alpha-D-glucosamine 1-phosphate. Acetyl-CoA + alpha-D-Glucosamine 1-phosphate <=> CoA + N-Acetyl-alpha-D-glucosamine 1-phosphate (R05332, EC 2.3.1.157). Catalysed by bifunctional UDP-N-acetylglucosamine pyrophosphorylase / glucosamine-1-phosphate N-acetyltransferase: glmU (CXX93_17290).
4. N-Acetyl-alpha-D-glucosamine 1-phosphate => UDP-N-acetyl-alpha-D-glucosamine. UTP + N-Acetyl-alpha-D-glucosamine 1-phosphate <=> Diphosphate + UDP-N-acetyl-alpha-D-glucosamine (R00416, EC 2.7.7.23). Catalysed by bifunctional UDP-N-acetylglucosamine pyrophosphorylase / glucosamine-1-phosphate N-acetyltransferase: glmU.
5. UDP-N-acetyl-alpha-D-glucosamine => UDP-N-acetyl-3-(1-carboxyvinyl)-D-glucosamine. Phosphoenolpyruvate + UDP-N-acetyl-alpha-D-glucosamine <=> UDP-N-acetyl-3-(1-carboxyvinyl)-D-glucosamine + Orthophosphate (R00660, EC 2.5.1.7). Catalysed by UDP-N-acetylglucosamine 1-carboxyvinyltransferase: murA (CXX93_15370).
6. UDP-N-acetyl-3-(1-carboxyvinyl)-D-glucosamine => UDP-N-acetylmuramate. UDP-N-acetylmuramate + NAD+ <=> UDP-N-acetyl-3-(1-carboxyvinyl)-D-glucosamine + NADH + H+ (R03191, EC 1.3.1.98). Catalysed by UDP-N-acetylmuramate dehydrogenase: CXX93_06040. Alternatively: UDP-N-acetylmuramate + NADP+ <=> UDP-N-acetyl-3-(1-carboxyvinyl)-D-glucosamine + NADPH + H+ (R03192, EC 1.3.1.98). Catalysed by UDP-N-acetylmuramate dehydrogenase: CXX93_06040.

Further reactions:
- alpha-D-Galactose => alpha-D-Galactose 1-phosphate. ATP + alpha-D-Galactose <=> ADP + alpha-D-Galactose 1-phosphate (R01092, EC 2.7.1.6). Catalysed by galactokinase: galK (CXX93_02645).
- D-Glucosamine 6-phosphate => D-Fructose 6-phosphate. D-Glucosamine 6-phosphate + H2O <=> D-Fructose 6-phosphate + Ammonia (R00765, EC 3.5.99.6). Catalysed by glucosamine-6-phosphate deaminase: nagB (CXX93_16220).
- N-Acetyl-D-glucosamine 6-phosphate => D-Glucosamine 6-phosphate. N-Acetyl-D-glucosamine 6-phosphate + H2O <=> D-Glucosamine 6-phosphate + Acetate (R02059, EC 3.5.1.25). Catalysed by N-acetylglucosamine-6-phosphate deacetylase: CXX93_02560.
- N-Acetyl-D-glucosamine => N-Acetyl-D-glucosamine 6-phosphate. Protein N(pi)-phospho-L-histidine + N-Acetyl-D-glucosamine <=> Protein histidine + N-Acetyl-D-glucosamine 6-phosphate (R05199, EC 2.7.1.193). Catalysed by N-acetylglucosamine PTS system EIICBA or EIICB component: CXX93_16925.
- Chitobiose => N-Acetyl-D-glucosamine. Chitobiose + H2O <=> 2 N-Acetyl-D-glucosamine (R00022, EC 3.2.1.52). Catalysed by beta-N-acetylhexosaminidase: CXX93_01185.
- alpha-D-Glucose 6-phosphate <=> beta-D-Fructose 6-phosphate (R02740, EC 5.3.1.9). Catalysed by glucose-6-phosphate isomerase: CXX93_18010.
- alpha-D-Glucose 6-phosphate <=> D-Fructose 6-phosphate (R13199, EC 5.3.1.9). Catalysed by glucose-6-phosphate isomerase: CXX93_18010.
- D-Glucose 1-phosphate <=> ADP-glucose. ATP + D-Glucose 1-phosphate <=> Diphosphate + ADP-glucose (R00948, EC 2.7.7.27). Catalysed by glucose-1-phosphate adenylyltransferase: glgC (CXX93_08490).
- D-Glucose 1-phosphate => dTDP-glucose. dTTP + D-Glucose 1-phosphate <=> Diphosphate + dTDP-glucose (R02328, EC 2.7.7.24). Catalysed by glucose-1-phosphate thymidylyltransferase: rfbA (CXX93_04995).
- UDP-L-arabinose <=> UDP-L-arabinofuranose (R09009, EC 5.4.99.9). Catalysed by UDP-galactopyranose mutase: glf.

This pathway is Amino sugar and nucleotide sugar metabolism - Gordonia sp. YC-JH1.
KEGG pathway goc00520
Class: Metabolism > Glycan biosynthesis and metabolism

Modules complete in this genome:
- UDP-Glc biosynthesis, Glc => UDP-Glc (M00549)
- UDP-Galf biosynthesis, UDP-Glc => UDP-Galf (M01004)
- GDP-Man biosynthesis, Fru-6P => GDP-Man (M01000)
